Vitamin B6 metabolism in Streptococcus agalactiae CNCTC 10/84
Subsystem of 1427374.3 (emmamglass/PATHGENN), a genome-scale metabolic model of Streptococcus agalactiae CNCTC 10/84. It holds 8 reactions and 5 genes.
The model file names no subsystems; reactions are grouped by the subsystem or pathway that their identifiers have in BiGG, VMH, KEGG or MetaCyc, so a group may be only a fragment of its pathway.
The model names genes by KEGG entries, such as sagn:W903_1568. These are probably homologs, not this organism's own genes.

1. O-Phospho-4-hydroxy-L-threonine:2-oxoglutarate aminotransferase, EC 2.6.1.52
   4-(Phosphonooxy)-threonine + 2-Oxoglutarate <-> 2-Oxo-3-hydroxy-4-phosphobutanoate + L-Glutamate  (cytosol)
   Genes: sagn:W903_1568

2. O-Phospho-4-hydroxy-L-threonine phospho-lyase (adding water), EC 4.2.3.1
   H2O + 4-(Phosphonooxy)-threonine -> 4-Hydroxy-L-threonine + Phosphate  (cytosol)
   Genes: sagn:W903_0091

3. PYRIDOXINE-4-DEHYDROGENASE-RXN, EC 1.1.1.65
   Pyridoxol + NADP <-> Pyridoxal + NADPH + H+  (cytosol)
   Genes: lft:FG051_00385

4. Rxnbwi-11.D, EC 2.7.1.35
   ATP + Pyridoxal <-> Pyridoxal phosphate + ADP + H+  (cytosol)
   Genes: sagt:GBSCOH1_0102

5. 2.7.1.35 (Plastidal), EC 2.7.1.-
   ATP + Pyridoxol <-> Pyridoxine phosphate + ADP + H+  (cytosol)
   Genes: sagt:GBSCOH1_0102

6. 2.7.1.35 (Plastidal)
   PM + ATP <-> Pyridoxamine phosphate + ADP + H+  (cytosol)
   Genes: sagt:GBSCOH1_0102

7. NAD-dependent threonine 4-phosphate dehydrogenase, EC 1.1.1.262
   NAD + 4-(Phosphonooxy)-threonine <-> 2-Amino-3-oxo-4-phosphonooxybutyrate + NADH + H+  (cytosol)
   Genes: rhj:HZY79_12550

8. rxn05116
   H+ + 2-Amino-3-oxo-4-phosphonooxybutyrate -> 3-Amino-2-oxopropyl phosphate + CO2  (cytosol)
   Genes: rhj:HZY79_12550

Genes: sagn:W903_1568, sagn:W903_0091, lft:FG051_00385, sagt:GBSCOH1_0102, rhj:HZY79_12550